conversion (BioSystemsUM/merlinv4_paper): tRNA charging
Organism: Lactiplantibacillus plantarum WCFS1
19 reactions and 20 genes.
The model file names no subsystems; reactions are grouped by the subsystem or pathway that their identifiers have in BiGG, VMH, KEGG or MetaCyc, so a group may be only a fragment of its pathway.

1. L-Arginine+TRNA(Arg)+ATPC10H12N5O13P3=>AMPC10H12N5O7P+Diphosphate+H++L-Arginyl-tRNA(Arg) (ARGTRS), EC 6.1.1.19
   ATP C10H12N5O13P3_C10H12N5O13P3 + TRNA(Arg)_C15H23O16P2R3 + L-Arginine_C6H15N4O2 → Diphosphate_HO7P2 + L-Arginyl-tRNA(Arg)_C21H36N4O17P2R3 + AMP C10H12N5O7P_C10H12N5O7P + H+_H  (3)
   Genes: lp_1391

2. L-Tyrosine+ATPC10H12N5O13P3+TRNA(Tyr)=>AMPC10H12N5O7P+Diphosphate+H++L-Tyrosyl-tRNA(Tyr) (TYRTRS), EC 6.1.1.1
   ATP C10H12N5O13P3_C10H12N5O13P3 + L-Tyrosine_C9H11NO3 + TRNA(Tyr)_C15H23O16P2R3 → Diphosphate_HO7P2 + L-Tyrosyl-tRNA(Tyr)_C24H32NO18P2R3 + AMP C10H12N5O7P_C10H12N5O7P + H+_H  (3)
   Genes: lp_2807

3. TRNA(Gly)+ATPC10H12N5O13P3+Glycine=>AMPC10H12N5O7P+Diphosphate+H++Glycyl-tRNA(Gly) (GLYTRS), EC 6.1.1.14
   ATP C10H12N5O13P3_C10H12N5O13P3 + TRNA(Gly)_C15H23O16P2R3 + Glycine_C2H5NO2 → Diphosphate_HO7P2 + AMP C10H12N5O7P_C10H12N5O7P + H+_H + Glycyl-tRNA(Gly)_C17H26NO17P2R3  (3)
   Genes: lp_1964

4. L-Aspartate+ATPC10H12N5O13P3+TRNA(Asp)=>AMPC10H12N5O7P+Diphosphate+H++L-Aspartyl-tRNA(Asp) (ASPTRS), EC 6.1.1.12, 6.1.1.23
   TRNA(Asp)_C15H23O16P2R3 + ATP C10H12N5O13P3_C10H12N5O13P3 + L-Aspartate_C4H6NO4 → Diphosphate_HO7P2 + AMP C10H12N5O7P_C10H12N5O7P + H+_H + L-Aspartyl-tRNA(Asp)_C19H27NO19P2R3  (3)
   Genes: lp_1980

5. ATPC10H12N5O13P3+L-Serine+TRNA(Ser)=>AMPC10H12N5O7P+Diphosphate+L-Seryl-tRNA(Ser)+H+ (SERTRS), EC 6.1.1.11
   ATP C10H12N5O13P3_C10H12N5O13P3 + TRNA(Ser)_C15H23O16P2R3 + L-Serine_C3H7NO3 → Diphosphate_HO7P2 + AMP C10H12N5O7P_C10H12N5O7P + L-Seryl-tRNA(Ser)_C18H28NO18P2R3 + H+_H  (3)
   Genes: lp_0501

6. L-Alanine+ATPC10H12N5O13P3+TRNA(Ala)=>AMPC10H12N5O7P+Diphosphate+H++L-Alanyl-tRNA(Ala) (ALATRS), EC 6.1.1.7
   ATP C10H12N5O13P3_C10H12N5O13P3 + L-Alanine_C3H7NO2 + TRNA(Ala)_C15H23O16P2R3 → Diphosphate_HO7P2 + AMP C10H12N5O7P_C10H12N5O7P + H+_H + L-Alanyl-tRNA(Ala)_C18H28NO17P2R3  (3)
   Genes: lp_2277

7. ATPC10H12N5O13P3+TRNA(Met)+L-Methionine=>AMPC10H12N5O7P+Diphosphate+H++L-Methionyl-tRNA(Met) (METTRS), EC 6.1.1.10
   L-Methionine_C5H11NO2S + ATP C10H12N5O13P3_C10H12N5O13P3 + TRNA(Met)_C15H23O16P2R3 → Diphosphate_HO7P2 + L-Methionyl-tRNA (Met)_C20H32NO17P2SR3 + AMP C10H12N5O7P_C10H12N5O7P + H+_H  (3)
   Genes: lp_0454

8. 10-Formyltetrahydrofolate+L-Methionyl-tRNA(Met)=>N-Formylmethionyl-tRNA+5,6,7,8-Tetrahydrofolate (FMETTRS), EC 2.1.2.9
   10-Formyltetrahydrofolate_C20H21N7O7 + L-Methionyl-tRNA (Met)_C20H32NO17P2SR3 → 5,6,7,8-Tetrahydrofolate_C19H21N7O6 + N-Formylmethionyl-tRNA_C21H32NO18P2SR3  (3)
   Genes: lp_1616

9. TRNA(His)+ATPC10H12N5O13P3+L-Histidine=>AMPC10H12N5O7P+Diphosphate+H++L-Histidyl-tRNA(His) (HISTRS), EC 6.1.1.21
   ATP C10H12N5O13P3_C10H12N5O13P3 + TRNA(His)_C15H23O16P2R3 + L-Histidine_C6H9N3O2 → Diphosphate_HO7P2 + AMP C10H12N5O7P_C10H12N5O7P + H+_H + L-Histidyl-tRNA(His)_C21H30N3O17P2R3  (3)
   Genes: lp_1981

10. TRNA(Val)+L-Valine+ATPC10H12N5O13P3=>AMPC10H12N5O7P+Diphosphate+L-Valyl-tRNA(Val)+H+ (VALTRS), EC 6.1.1.9
   ATP C10H12N5O13P3_C10H12N5O13P3 + L-Valine_C5H11NO2 + TRNA(Val)_C15H23O16P2R3 → Diphosphate_HO7P2 + L-Valyl-tRNA(Val)_C20H32NO17P2R3 + AMP C10H12N5O7P_C10H12N5O7P + H+_H  (3)
   Genes: lp_2322

11. L-Asparagine+ATPC10H12N5O13P3+TRNAAsnC10H17O10PR2=>AMPC10H12N5O7P+Diphosphate+H++L-Asparaginyl-tRNA(Asn) (ASNTRS), EC 6.1.1.22
   ATP C10H12N5O13P3_C10H12N5O13P3 + L-Asparagine_C4H8N2O3 + TRNA Asn C10H17O10PR2_C15H23O16P2R3 → Diphosphate_HO7P2 + AMP C10H12N5O7P_C10H12N5O7P + L-Asparaginyl-tRNA(Asn)_C19H29N2O18P2R3 + H+_H  (3)
   Genes: lp_1740 and lp_0956

12. TRNA(Ile)+ATPC10H12N5O13P3+L-Isoleucine=>AMPC10H12N5O7P+Diphosphate+H++L-Isoleucyl-tRNA(Ile) (ILETRS), EC 6.1.1.5
   ATP C10H12N5O13P3_C10H12N5O13P3 + TRNA(Ile)_C15H23O16P2R3 + L-Isoleucine_C6H13NO2 → Diphosphate_HO7P2 + AMP C10H12N5O7P_C10H12N5O7P + H+_H + L-Isoleucyl-tRNA(Ile)_C21H34NO17P2R3  (3)
   Genes: lp_2187

13. L-Proline+ATPC10H12N5O13P3+TRNA(Pro)=>AMPC10H12N5O7P+Diphosphate+L-Prolyl-tRNA(Pro)+H+ (PROTRS), EC 6.1.1.15
   ATP C10H12N5O13P3_C10H12N5O13P3 + L-Proline_C5H9NO2 + TRNA(Pro)_C15H23O16P2R3 → Diphosphate_HO7P2 + AMP C10H12N5O7P_C10H12N5O7P + H+_H + L-Prolyl-tRNA(Pro)_C20H30NO17P2R3  (3)
   Genes: lp_2048

14. ATPC10H12N5O13P3+TRNA(Lys)+L-Lysine=>AMPC10H12N5O7P+Diphosphate+H++L-Lysine-tRNA(Lys) (LYSTRS), EC 6.1.1.6
   ATP C10H12N5O13P3_C10H12N5O13P3 + TRNA(Lys)_C15H23O16P2R3 + L-Lysine_C6H15N2O2 → Diphosphate_HO7P2 + L-Lysine-tRNA (Lys)_C21H36N2O17P2R3 + AMP C10H12N5O7P_C10H12N5O7P + H+_H  (3)
   Genes: lp_0550

15. ATPC10H12N5O13P3+L-Phenylalanine+TRNA(Phe)=>AMPC10H12N5O7P+Diphosphate+H++L-Phenylalanyl-tRNA(Phe) (PHETRS), EC 6.1.1.20
   ATP C10H12N5O13P3_C10H12N5O13P3 + TRNA(Phe)_C15H23O16P2R3 + L-Phenylalanine_C9H11NO2 → Diphosphate_HO7P2 + L-Phenylalanyl-tRNA(Phe)_C24H32NO17P2R3 + AMP C10H12N5O7P_C10H12N5O7P + H+_H  (3)
   Genes: lp_1559

16. L-Tryptophan+ATPC10H12N5O13P3+TRNA(Trp)=>AMPC10H12N5O7P+Diphosphate+H++L-Tryptophanyl-tRNA(Trp) (TRPTRS), EC 6.1.1.2
   ATP C10H12N5O13P3_C10H12N5O13P3 + TRNA(Trp)_C15H23O16P2R3 + L-Tryptophan_C11H12N2O2 → Diphosphate_HO7P2 + L-Tryptophanyl-tRNA(Trp)_C26H33N2O17P2R3 + AMP C10H12N5O7P_C10H12N5O7P + H+_H  (3)
   Genes: lp_0434

17. TRNA(Leu)+ATPC10H12N5O13P3+L-Leucine=>AMPC10H12N5O7P+Diphosphate+H++L-Leucyl-tRNA(Leu) (LEUTRS), EC 6.1.1.4
   ATP C10H12N5O13P3_C10H12N5O13P3 + TRNA(Leu)_C15H23O16P2R3 + L-Leucine_C6H13NO2 → Diphosphate_HO7P2 + L-Leucyl-tRNA(Leu)_C21H34O17P2R3N + AMP C10H12N5O7P_C10H12N5O7P + H+_H  (3)
   Genes: lp_1316

18. L-Cysteine+ATPC10H12N5O13P3+TRNA(Cys)=>AMPC10H12N5O7P+Diphosphate+H++L-Cysteinyl-tRNA(Cys) (CYSTRS), EC 6.1.1.15, 6.1.1.16
   ATP C10H12N5O13P3_C10H12N5O13P3 + TRNA(Cys)_C15H23O16P2R3 + L-Cysteine_C3H7NO2S → Diphosphate_HO7P2 + L-Cysteinyl-tRNA(Cys)_C18H28NO17P2SR3 + AMP C10H12N5O7P_C10H12N5O7P + H+_H  (3)
   Genes: lp_0610

19. TRNA(Thr)+ATPC10H12N5O13P3+L-Threonine=>AMPC10H12N5O7P+Diphosphate+H++L-Threonyl-tRNA(Thr) (THRTRS), EC 6.1.1.3
   ATP C10H12N5O13P3_C10H12N5O13P3 + TRNA(Thr)_C15H23O16P2R3 + L-Threonine_C4H9NO3 → Diphosphate_HO7P2 + L-Threonyl-tRNA(Thr)_C19H30NO18P2R3 + AMP C10H12N5O7P_C10H12N5O7P + H+_H  (3)
   Genes: lp_1514